Organism: Bordetella hinzii OH87 BAL007II
Category: Metabolite Pathway / Metabolic
Propagated by homology from SMP0000903

Description
The degradation of galactose, also known as Leloir pathway, requires 3 main enzymes once Beta-D-galactose has been converted to galactose through an Aldose-1-epimerase. These are: galactokinase , galactose-1-phosphate uridylyltransferase and UDP-glucose 4-epimerase. Beta-D-galactose can be uptaken from the environment through a galactose proton symporter. It can also be produced by lactose degradation involving a lactose permease to uptake lactose from the environment and a beta-galactosidase to turn lactose into Beta-D-galactose. Galactose is degraded through the following process: Beta-D-galactose is introduced into the cytoplasm through a galactose proton symporter, or it can be synthesized from an alpha lactose that is introduced into the cytoplasm through a lactose permease. Alpha lactose interacts with water through a beta-galactosidase resulting in a beta-D-glucose and beta-D-galactose. Beta-D-galactose is isomerized into D-galactose. D-Galactose undergoes phosphorylation through a galactokinase, hence producing galactose 1 phosphate. On the other side of the pathway, a gluose-1-phosphate (product of the interaction of alpha-D-glucose 6-phosphate with a phosphoglucomutase resulting in a alpha-D-glucose-1-phosphate, an isomer of Glucose 1-phosphate, or an isomer of Beta-D-glucose 1-phosphate) interacts with UTP and a hydrogen ion in order to produce a uridine diphosphate glucose. This is followed by the interaction of galactose-1-phosphate with an established amount of uridine diphosphate glucose through a galactose-1-phosphate uridylyltransferase, which in turn output a glucose-1-phosphate and a uridine diphosphate galactose. The glucose -1-phosphate is transformed into a uridine diphosphate glucose through UTP--glucose-1-phosphate uridylyltransferase. The product, uridine diphosphate glucose, can undergo a reversible reaction in which it can be turned into uridine diphosphategalactose through an UDP-glucose 4-epimerase, and so the cycle can keep going as long as more lactose or galactose is imported into the cell.

Pathway: Galactose Degradation/Leloir Pathway (SMP0451641)